Ubiquinone and other terpenoid-quinone biosynthesis in Alistipes putredinis (metagenomic species pangenome msp_0090)
Subsystem of Gut microbiome atlas model msp_0090, a genome-scale metabolic model of Alistipes putredinis (metagenomic species pangenome msp_0090). It holds 14 reactions.
The model file names no subsystems; reactions are grouped by the subsystem or pathway that their identifiers have in BiGG, VMH, KEGG or MetaCyc, so a group may be only a fragment of its pathway.

1. L-Tyrosine:2-oxoglutarate aminotransferase (rxn00527), EC 2.6.1.1, 2.6.1.1, 2.6.1.9, 2.6.1.5, 2.6.1.57, 2.6.1.9
   2-Oxoglutarate + L-Tyrosine <=> L-Glutamate + p-hydroxyphenylpyruvate  (cytosol)

2. 2-octaprenyl-6-hydroxyphenol methylase (rxn03395), EC 2.1.1.64
   S-Adenosyl-L-methionine + 2-Octaprenyl-6-hydroxyphenol => S-Adenosyl-homocysteine + H+ + 2-Octaprenyl-6-methoxyphenol  (cytosol)

3. 3-demethylubiquinone-9 3-o-methyltransferase (rxn11946), EC 2.1.1.64
   S-Adenosyl-L-methionine + 2-Octaprenyl-3-methyl-5-hydroxy-6-methoxy-1,4-benzoquinone <=> S-Adenosyl-homocysteine + Ubiquinone-8  (cytosol)

4. S-adenosyl-L-methionine:3-polyprenylcatechol 1-O-methyltransferase (rxn14029), EC 2.1.1.-
   S-Adenosyl-L-methionine + 3-Polyprenylcatechol <=> S-Adenosyl-homocysteine + 2-Polyprenyl-6-methoxyphenol  (cytosol)

5. rxn03397, EC 2.1.1.-
   S-Adenosyl-L-methionine + 2-Octaprenyl-6-methoxy-1,4-benzoquinone => S-Adenosyl-homocysteine + H+ + 2-Octaprenyl-3-methyl-6-methoxy-1,4-benzoquinone  (cytosol)

6. Hydroxybenzoate octaprenyltransferase (rxn03893), EC 2.5.1.-
   4-Hydroxybenzoate + Farnesylfarnesylgeraniol => PPi + 3-Octaprenyl-4-hydroxybenzoate  (cytosol)

7. Octaprenyl-hydroxybenzoate decarboxylase (rxn03393), EC 4.1.1.-
   H+ + 3-Octaprenyl-4-hydroxybenzoate => CO2 + 2-Octaprenylphenol  (cytosol)

8. rxn04673, EC 2.5.1.-
   1-4-Dihydroxy-2-naphthoate + Phytyl diphosphate => CO2 + PPi + H+ + Demethylphylloquinone  (cytosol)

9. rxn04674, EC 2.1.1.-
   S-Adenosyl-L-methionine + Demethylphylloquinone => S-Adenosyl-homocysteine + H+ + Vitamin K1  (cytosol)

10. s-adenosylmethione:2-demethylmenaquinol methyltransferase (rxn06831), EC 2.1.1.-
   S-Adenosyl-L-methionine + H+ + 2dmmq7 => S-Adenosyl-homocysteine + mql7  (cytosol)

11. rxn11642, EC 4.1.1.-
   CO2 + 2-Polyprenylphenol <=> H+ + 4-Hydroxy-3-polyprenylbenzoate  (cytosol)

12. 2-succinyl-5-enolpyruvyl-6-hydroxy-3-cyclohexene-1-carboxylate (rxn11702), EC 2.2.1.9
   2-Oxoglutarate + H+ + Isochorismate => CO2 + 2-Succinyl-5-enolpyruvyl-6-hydroxy-3-cyclohexene-1-carboxylate  (cytosol)

13. 2-succinyl-6-hydroxy-2,4-cyclohexadiene-1-carboxylate synthase (rxn11703), EC 4.2.99.20
   2-Succinyl-5-enolpyruvyl-6-hydroxy-3-cyclohexene-1-carboxylate => Pyruvate + SHCHC  (cytosol)

14. futalosine ribohydrolase (rxn14263), EC 3.2.2.26
   H2O + Futalosine <=> HYXN + Dehypoxanthine futalosine  (cytosol)